536231.5.PATRIC.KEGGprot.bhi (csbl/cdifficile_diet_interactions): Glycerophospholipid metabolism
Organism: an organism or community that the file does not name
13 reactions and 22 genes.
The model file names no subsystems; reactions are grouped by the subsystem or pathway that their identifiers have in BiGG, VMH, KEGG or MetaCyc, so a group may be only a fragment of its pathway.
The model names genes by KEGG entries, such as rim:ROI_40300. These are probably homologs, not this organism's own genes.

reaction | equation | compartment | EC | gene rule | PMID
rxn29959_c: Glycerophosphodiester phosphodiesterase (Glycerophosphoethanolamine) | Glycerophosphoethanolamine + H2O → Glycerol-3-phosphate + Aminoethanol + H+ | cytosol | 3.1.4.2, 3.1.4.46 | rim:ROI_40300 or acac:EYQ97_03840 or bcf:bcf_13095 or arf:AR1Y2_2897 | -
rxn37873_c: 1.1.1.8-RXN | NAD + Glycerol-3-phosphate ⇌ NADH + H+ + Glycerone-phosphate | cytosol | 1.1.1.8, 1.1.1.94 | rix:RO1_23460 or rim:ROI_11250 | -
rxn31786_c: Glycerol-3-Phosphate Dehydrogenase (Nad(P)+)-(Nadp) | NADP + Glycerol-3-phosphate ⇌ NADPH + H+ + Glycerone-phosphate | cytosol | 1.1.1.94 | rix:RO1_23460 or rim:ROI_11250 | -
rxn28327_c: RXN-6841 | FAD + Glycerol-3-phosphate ⇌ Glycerone-phosphate + FADH2 | cytosol | 1.1.5.3, 1.1.99.5 | rim:ROI_40540 | -
rxn15545_c: Sn-Glycerol-1-Phosphate:Nad 2-Oxidoreductase | DL-Glyceryl 1-phosphate + NAD ⇌ NADH + H+ + Glycerone-phosphate | cytosol | 1.1.1.261 | rix:RO1_26120 | -
rxn15546_c: Sn-Glycerol-1-Phosphate:Nadp 2-Oxidoreductase | NADP + DL-Glyceryl 1-phosphate ⇌ NADPH + H+ + Glycerone-phosphate | cytosol | 1.1.1.261 | rix:RO1_26120 | -
rxn06045_c: CDPdiacylglycerol:sn-glycerol-3-phosphate 3-phosphatidyltransferase | CDP-diacylglycerol + Glycerol-3-phosphate ⇌ CMP + H+ + Phosphatidylglycerophosphate | cytosol | 2.7.8.5 | rix:RO1_13960 | -
rxn06080_c: Phosphatidylglycerophosphate phosphohydrolase | Phosphatidylglycerophosphate + H2O ⇌ Phosphate + Phosphatidylglycerol | cytosol | 3.1.3.27 | spb:M28_Spy1548 | -
rxn07267_c: cardiolipin synthase | 2 Phosphatidylglycerol ⇌ Glycerol + Cardiolipin | cytosol | 2.7.8.- | xph:XppCFBP6546_13635 or ehl:EHLA_1369 or rim:ROI_21790 or asl:Aeqsu_0779 or caba:SBC2_45820 or rix:RO1_33790 or anr:Ana3638_18280 or rix:RO1_27020 | -
rxn00621_c: CTP:sn-glycerol-3-phosphate cytidylyltransferase | CTP + Glycerol-3-phosphate ⇌ CDPglycerol + PPi | cytosol | 2.7.7.39 | - | -
rxn33398_c: Sn-Glycero-3-Phosphocholine Glycerophosphohydrolase | Glycerophosphocholine + H2O → Choline + H+ + Glycerol-3-phosphate | cytosol | 3.1.4.2, 3.1.4.46 | rim:ROI_40300 or acac:EYQ97_03840 or bcf:bcf_13095 or arf:AR1Y2_2897 | -
rxn06090_c: Phsophatidyl-L-serine carboxy-lyase | ps_BS + H+ ⇌ Phosphatidylethanolamine + CO2 | cytosol | 4.1.1.65 | lbl:LBL_1850 or lwl:FHG68_12300 or lbj:LBJ_1632 | -
rxn06043_c: CTP:phosphatidate cytidyltransferase | CTP + 1,2-diacyl-sn-glycerol 3-phosphate ⇌ PPi + CDP-diacylglycerol | cytosol | 2.7.7.41 | rim:ROI_21390 | -

Genes: xph:XppCFBP6546_13635, ehl:EHLA_1369, rim:ROI_21790, asl:Aeqsu_0779, caba:SBC2_45820, rix:RO1_33790, anr:Ana3638_18280, rix:RO1_27020, rim:ROI_40300, acac:EYQ97_03840, bcf:bcf_13095, arf:AR1Y2_2897, rix:RO1_23460, rim:ROI_11250, spb:M28_Spy1548, lbl:LBL_1850, lwl:FHG68_12300, lbj:LBJ_1632, rix:RO1_13960, rim:ROI_40540, rim:ROI_21390, rix:RO1_26120